One subsystem of S1SBMLmodel (Benjamin-Reyes-S/MitoCore-curation-workflow), a genome-scale metabolic model of Homo sapiens: 6 reactions and 12 genes.

- ATP + CoA + Hexadecanoic acid -> AMP + Diphosphate + Palmitoyl-CoA in the cytosol. FACOAL160i ATP + Hexadecanoic acid + CoA --> AMP + Palmitoyl-CoA + Diphosphate (EC 6.2.1.3), encoded by ACSL1 or ACSL3 or ACSL4 or ACSBG1 or ACSL6 or ACSL5 or ACSBG2.
- Palmitoyl-CoA + L-Carnitine <-> CoA + L-Palmitoylcarnitine in the cytosol. C160CPT1 Palmitoyl-CoA + L-Carnitine --> CoA + L-Palmitoylcarnitine (EC 2.3.1.21), encoded by CPT1B.
- L-Carnitine [mitochondrion] + L-Palmitoylcarnitine [cytosol] <-> L-Carnitine [cytosol] + L-Palmitoylcarnitine [mitochondrion]. r2435 carnitine carrier - Carnitine out, acyl carnitine in, encoded by SLC25A20.
- CoA + L-Palmitoylcarnitine <-> Palmitoyl-CoA + L-Carnitine in the mitochondrion. C160CPT2 CoA + L-Palmitoylcarnitine --> Palmitoyl-CoA + L-Carnitine (EC 2.3.1.21), encoded by CPT2.
- H2O + Diphosphate -> H + 2 Orthophosphate in the cytosol. PPA Pyrophosphate+H2O-->2Orthophosphate (EC 3.6.1.1), encoded by PPA1.
- H2O + Diphosphate <-> H + 2 Orthophosphate in the mitochondrion. PPAm Pyrophosphate+H2O-->2Orthophosphate (EC 3.6.1.1), encoded by PPA2.

Genes: ACSL1, ACSL3, ACSL4, ACSBG1, ACSL6, ACSL5, ACSBG2, CPT1B, PPA1, SLC25A20, CPT2, PPA2

Subsystem: Carnitine shuttle